Model Exported from COBRA Toolbox (emilpaulitz/PCM): MetaCyc:L-leucine degradation I
Organism: an organism or community that the file does not name
4 reactions and 14 genes.

1. L-Leucine:2-oxoglutarate aminotransferase (R01090), EC 2.6.1.42
   alpha-Ketoglutarate, 2-Oxoglutarate + L-Leucine <=> Glutamate + 4-Methyl-2-oxopentanoate  (chloroplast)
   Genes: LOC100837096

2. 4-methyl-2-oxopentanoate:NAD+ oxidoreductase (CoA-mehtylpropanoylating) (R01651), EC 1.2.1.25
   NAD+ + CoA + 4-Methyl-2-oxopentanoate => NADH + CO2, carbon dioxide + 3-Methylbutanoyl-CoA  (chloroplast)
   Genes: Potri.T029700 or Potri.010G011300 or Potri.005G185400 or Potri.008G219650 or Potri.008G219700 or Potri.005G064000 or Potri.008G100800
   Note: Evidence and GPR from Uniprot or BRENDA

3. (S)-3-hydroxy-3-methylglutaryl-CoA hydro-lyase (trans-3-methylglutaconyl-CoA-forming) (R02085), EC 4.2.1.18
   (S)-3-Hydroxy-3-methylglutaryl-CoA => H2O, water + 3-Methylglutaconyl-CoA  (chloroplast)
   Genes: Potri.001G153300 or Potri.003G080800
   Note: Evidence and GPR from Uniprot or BRENDA

4. (S)-3-hydroxy-3-methylglutaryl-CoA acetoacetate-lyase (acetyl-CoA-forming) (R01360), EC 4.1.3.4
   (S)-3-Hydroxy-3-methylglutaryl-CoA => [FA0705] CoA 2:0 [Acetyl coenzyme A] + 4 H+, proton + Acetoacetate  (chloroplast)
   Genes: Potri.001G274100 or Potri.009G068600 or Potri.006G036800 or Potri.016G035100
   Note: Evidence and GPR from Uniprot or BRENDA

Genes: LOC100837096, Potri.001G153300, Potri.003G080800, Potri.001G274100, Potri.009G068600, Potri.006G036800, Potri.016G035100, Potri.T029700, Potri.010G011300, Potri.005G185400, Potri.008G219650, Potri.008G219700, Potri.005G064000, Potri.008G100800